Alanine, aspartate and glutamate metabolism in Helicobacter hepaticus ATCC 51449
Subsystem of KBase model GCF_000007905.1, a genome-scale metabolic model of Helicobacter hepaticus ATCC 51449. It holds 11 reactions and 11 genes.
The model file names no subsystems; reactions are grouped by the subsystem or pathway that their identifiers have in BiGG, VMH, KEGG or MetaCyc, so a group may be only a fragment of its pathway.

- 2 H2O + NAD + 1-Pyrroline-5-carboxylate <-> NADH + L-Glutamate + H+ in the cytosol. (S)-1-pyrroline-5-carboxylate:NAD+ oxidoreductase (EC 1.5.1.12), encoded by HH_RS00775. KEGG R00707.
- L-Glutamine + D-fructose-6-phosphate <-> L-Glutamate + D-Glucosamine phosphate in the cytosol. L-glutamine:D-fructose-6-phosphate isomerase (deaminating) (EC 2.6.1.16), encoded by HH_RS04185. KEGG R00768.
- ATP + NH3 + L-Glutamate -> ADP + Phosphate + L-Glutamine + H+ in the cytosol. L-Glutamate:ammonia ligase (ADP-forming) (EC 6.3.1.2), encoded by HH_RS02780. KEGG R00253.
- H2O + ATP + L-Aspartate + L-Glutamine -> PPi + AMP + L-Glutamate + 2 H+ + L-Asparagine in the cytosol. L-aspartate:L-glutamine amido-ligase (AMP-forming) (EC 6.3.5.4), no gene assigned. KEGG R00578.
- H2O + NADP + L-Glutamate <-> NADPH + NH3 + 2-Oxoglutarate + H+ in the cytosol. L-Glutamate:NADP+ oxidoreductase (deaminating) (EC 1.4.1.3, 1.4.1.4), encoded by HH_RS06005. KEGG R00248.
- 2-Oxoglutarate + L-Aspartate <-> L-Glutamate + Oxaloacetate in the cytosol. L-Aspartate:2-oxoglutarate aminotransferase (EC 2.6.1.1), encoded by HH_RS08080 and HH_RS08445. KEGG R00355.
- H2O + L-Asparagine -> NH3 + L-Aspartate in the cytosol. L-Asparagine amidohydrolase (EC 3.5.1.1, 3.5.1.38), encoded by HH_RS03285. KEGG R00485.
- H2O + O2 + L-Aspartate -> NH3 + H2O2 + Oxaloacetate in the cytosol. L-Aspartic acid:oxygen oxidoreductase (deaminating) (EC 1.4.3.16, 1.4.3.2), encoded by HH_RS00085. KEGG R00357.
- ATP + L-Aspartate + Citrulline <-> PPi + AMP + 2 H+ + L-Argininosuccinate in the cytosol. L-Citrulline:L-aspartate ligase (AMP-forming) (EC 6.3.4.5), encoded by HH_RS05910. KEGG R01954.
- L-Argininosuccinate <-> L-Arginine + Fumarate in the cytosol. 2-(Nomega-L-arginino)succinate arginine-lyase (fumarate-forming) (EC 4.3.2.1), encoded by HH_RS08300. KEGG R01086.
- L-Aspartate <-> NH3 + Fumarate in the cytosol. L-Aspartate ammonia-lyase (EC 3.5.1.38, 4.3.1.1), encoded by HH_RS03585. KEGG R00490.